One subsystem of Path2Models BMID000000142686, a genome-scale metabolic model of Chlamydia trachomatis L2b/Ams5: 3 reactions and 5 genes.
The model assigns no subsystems; reactions are grouped by the KEGG pathway of their KEGG reaction, so a group may be only a fragment of its pathway. Arrows are two-way because the pipeline did not curate directions.

- L-cysteine zwitterion + [Enzyme]-cysteine ⇌ L-alanine zwitterion + [Enzyme]-S-sulfanylcysteine in the intracellular. L-cysteine:[ThiI] sulfurtransferase (EC 2.8.1.7), encoded by L2BAMS5_00264 or L2BAMS5_00727 or L2BAMS5_00762.
- H(+) + pyruvate + D-glyceraldehyde 3-phosphate ⇌ CO(2) + 1-deoxy-D-xylulose 5-phosphate(2-) in the intracellular. 1-Deoxy-D-xylulose-5-phosphate pyruvate-lyase (carboxylating) (EC 2.2.1.7), encoded by L2BAMS5_00342 or MetaCyc_GJU4_350_MONOMER.
- 2-(2-carboxy-4-methylthiazol-5-yl)ethyl phosphate ⇌ (R,Z)- 2-(2-carboxy-4-methylthiazol-5(2H)-ylidene)ethyl phosphate in the intracellular. 2-(2-carboxy-4-methylthiazol-5-yl)ethyl phosphate isomerase (EC 5.3.99.10), no gene assigned.

Genes: L2BAMS5_00264, L2BAMS5_00727, L2BAMS5_00762, L2BAMS5_00342, MetaCyc_GJU4_350_MONOMER

Subsystem: Thiamine metabolism